# Metabolic pathways - Rouxiella badensis subsp. acadiensis (part 9 of 10)
KEGG pathway rbad01100
Organism: Rouxiella badensis subsp. acadiensis (Prokaryotes > Bacteria > Enterobacteria > Rouxiella)
Projected from a reference pathway through KEGG orthologs, so not all of it need apply to this organism.

Further reactions
Reduced FMN <=> FMN. Reduced FMN + NADP+ <=> FMN + NADPH + H+ (R05706, EC 1.5.1.38). Catalysed by FMN reductase: ssuE.
Reduced FMN <=> Prenylated FMNH2. Dimethylallyl phosphate + Reduced FMN <=> Prenylated FMNH2 + Orthophosphate (R11225, EC 2.5.1.129). Catalysed by flavin prenyltransferase: H2866_00935, H2866_01635, H2866_05695.
L-Ribulose 5-phosphate <=> L-Ribulose. ATP + L-Ribulose <=> ADP + L-Ribulose 5-phosphate (R02439, EC 2.7.1.16). Catalysed by L-ribulokinase: H2866_19775; ribulokinase: H2866_01610.
S-(Hydroxymethyl)glutathione <=> S-Formylglutathione. S-(Hydroxymethyl)glutathione + NAD+ <=> S-Formylglutathione + NADH + H+ (R06983, EC 1.1.1.284). Catalysed by S-(hydroxymethyl)glutathione dehydrogenase / alcohol dehydrogenase: H2866_21215.
S-Formylglutathione <=> Formate. S-Formylglutathione + H2O <=> Formate + Glutathione (R00527, EC 3.1.2.12). Catalysed by S-formylglutathione hydrolase: fghA (H2866_14350).
D-Galactaro-1,5-lactone <=> D-Galactaro-1,4-lactone (R10846, EC 5.4.1.4). Catalysed by D-galactarolactone isomerase: H2866_21825.
Molybdoenzyme molybdenum cofactor <=> Guanylyl molybdenum cofactor. Molybdoenzyme molybdenum cofactor + GTP <=> Guanylyl molybdenum cofactor + Diphosphate (R11581, EC 2.7.7.77). Catalysed by molybdenum cofactor guanylyltransferase: mobA (H2866_08140).
Molybdoenzyme molybdenum cofactor <=> Cytidylyl molybdenum cofactor. Molybdoenzyme molybdenum cofactor + CTP <=> Cytidylyl molybdenum cofactor + Diphosphate (R11582, EC 2.7.7.76). Catalysed by molybdenum cofactor cytidylyltransferase: H2866_19905.
Ureidoacrylate <=> Aminoacrylate. Ureidoacrylate + H2O <=> Aminoacrylate + Carbamate (R09980, EC 3.5.1.110). Catalysed by ureidoacrylate peracid hydrolase: rutB.
Dopamine <=> 3,4-Dihydroxyphenylacetaldehyde. Dopamine + H2O + Oxygen <=> 3,4-Dihydroxyphenylacetaldehyde + Ammonia + Hydrogen peroxide (R04300, EC 1.4.3.-). Catalysed by tyramine oxidase subunit A: H2866_17095; tyramine oxidase subunit B: H2866_17085.
5-Oxoproline <=> L-Glutamate. ATP + 5-Oxoproline + 2 H2O <=> ADP + Orthophosphate + L-Glutamate (R00251, EC 3.5.2.9). Catalysed by 5-oxoprolinase (ATP-hydrolysing) subunit A: H2866_00755, pxpA (H2866_13490), H2866_18755; 5-oxoprolinase (ATP-hydrolysing) subunit B: pxpB (H2866_13480), pxpB (H2866_18740); 5-oxoprolinase (ATP-hydrolysing) subunit C: H2866_13485, H2866_18745.
Propanoate <=> Propanoyl-CoA. ATP + Propanoate + CoA <=> AMP + Diphosphate + Propanoyl-CoA (R00925, EC 6.2.1.1). Catalysed by acetyl-CoA synthetase: acs.
Propanoate <=> Propanoyl phosphate. ATP + Propanoate <=> ADP + Propanoyl phosphate (R01353, EC 2.7.2.1). Catalysed by acetate kinase: ackA.
D-Galactosamine 6-phosphate <=> D-Tagatose 6-phosphate. D-Galactosamine 6-phosphate + H2O <=> D-Tagatose 6-phosphate + Ammonia (R08365, EC 3.5.99.-). Catalysed by D-galactosamine 6-phosphate deaminase/isomerase: H2866_05040.
D-Tagatose 6-phosphate <=> D-Tagatose 1,6-bisphosphate. D-Tagatose 6-phosphate + ATP <=> D-Tagatose 1,6-bisphosphate + ADP (R03236, EC 2.7.1.11). Catalysed by 6-phosphofructokinase 1: pfkA.
D-Tagatose 1,6-bisphosphate <=> D-Glyceraldehyde 3-phosphate. D-Tagatose 1,6-bisphosphate <=> Glycerone phosphate + D-Glyceraldehyde 3-phosphate (R01069, EC 4.1.2.40). Catalysed by tagatose 1,6-diphosphate aldolase GatY/KbaY: H2866_05045; D-tagatose-1,6-bisphosphate aldolase subunit GatZ/KbaZ: H2866_05035.
D-Tagatose 6-phosphate <=> D-Tagatose 1,6-bisphosphate. CTP + D-Tagatose 6-phosphate <=> CDP + D-Tagatose 1,6-bisphosphate (R03237, EC 2.7.1.11). Catalysed by 6-phosphofructokinase 1: pfkA.
D-Tagatose 6-phosphate <=> D-Tagatose 1,6-bisphosphate. UTP + D-Tagatose 6-phosphate <=> UDP + D-Tagatose 1,6-bisphosphate (R03238, EC 2.7.1.11). Catalysed by 6-phosphofructokinase 1: pfkA.
D-Tagatose 6-phosphate <=> D-Tagatose 1,6-bisphosphate. ITP + D-Tagatose 6-phosphate <=> IDP + D-Tagatose 1,6-bisphosphate (R03239, EC 2.7.1.11). Catalysed by 6-phosphofructokinase 1: pfkA.
myo-Inositol 4-phosphate <=> myo-Inositol. myo-Inositol 4-phosphate + H2O <=> myo-Inositol + Orthophosphate (R01186, EC 3.1.3.25). Catalysed by myo-inositol-1(or 4)-monophosphatase: suhB, H2866_09865.
Glycerone <=> Glycerol. Glycerol + NAD+ <=> Glycerone + NADH + H+ (R01034, EC 1.1.1.6). Catalysed by glycerol dehydrogenase: H2866_21935.
N-Carbamoylputrescine <=> Putrescine. N-Carbamoylputrescine + H2O <=> Putrescine + CO2 + Ammonia (R01152, EC 3.5.1.53). Catalysed by N-carbamoylputrescine amidase: H2866_19900.
4-Aminobutyraldehyde <=> 4-Aminobutanoate. 4-Aminobutyraldehyde + NADP+ + H2O <=> 4-Aminobutanoate + NADPH + H+ (R01986, EC 1.2.1.3). Catalysed by aldehyde dehydrogenase (NAD+): H2866_11695, H2866_20285.
4-Aminobutyraldehyde <=> 4-Aminobutanoate. 4-Aminobutyraldehyde + NAD+ + H2O <=> 4-Aminobutanoate + NADH + H+ (R02549, EC 1.2.1.3). Catalysed by aldehyde dehydrogenase (NAD+): H2866_11695, H2866_20285.
Putrescine <=> N-Acetylputrescine. Acetyl-CoA + Putrescine <=> CoA + N-Acetylputrescine (R01154, EC 2.3.1.57). Catalysed by diamine N-acetyltransferase: speG (H2866_02410).
3,4-Dihydroxymandelaldehyde <=> 3,4-Dihydroxyphenylethyleneglycol. 3,4-Dihydroxyphenylethyleneglycol + NAD+ <=> 3,4-Dihydroxymandelaldehyde + NADH + H+ (R04880, EC 1.1.1.1). Catalysed by S-(hydroxymethyl)glutathione dehydrogenase / alcohol dehydrogenase: H2866_21215; acetaldehyde dehydrogenase / alcohol dehydrogenase: adhE; alcohol dehydrogenase, propanol-preferring: adhP.
Creatinine <=> Creatine. Creatinine + H2O <=> Creatine (R01884, EC 3.5.2.10). Catalysed by creatinine amidohydrolase: H2866_02600, H2866_04250.
Creatinine <=> N-Methylhydantoin. Creatinine + H2O <=> N-Methylhydantoin + Ammonia (R02922, EC 3.5.4.21). Catalysed by cytosine/creatinine deaminase: H2866_02590, H2866_06765.
N-Methylhydantoin <=> N-Carbamoylsarcosine. ATP + N-Methylhydantoin + 2 H2O <=> ADP + Orthophosphate + N-Carbamoylsarcosine (R03187, EC 3.5.2.14). Catalysed by N-methylhydantoinase A: H2866_20340; N-methylhydantoinase B: H2866_19220, H2866_20335.
L-Glutamate 5-semialdehyde <=> L-Glutamate. L-Glutamate 5-semialdehyde + NAD+ + H2O <=> L-Glutamate + NADH + H+ (R00245, EC 1.2.1.88). Catalysed by RHH-type transcriptional regulator, proline utilization regulon repressor / proline dehydrogenase / delta 1-pyrroline-5-carboxylate dehydrogenase: putA.
3'-Phosphoadenylyl sulfate <=> Adenylyl sulfate. 3'-Phosphoadenylyl sulfate + H2O <=> Adenylyl sulfate + Orthophosphate (R00508, EC 3.1.3.7). Catalysed by 3'(2'), 5'-bisphosphate nucleotidase: cysQ (H2866_05980).
Parapyruvate <=> Pyruvate. Parapyruvate <=> 2 Pyruvate (R00008, EC 4.1.3.17). Catalysed by 4-hydroxy-4-methyl-2-oxoglutarate aldolase: H2866_00170.
D-Galactose <=> D-Tagatose (R13545, EC 5.3.1.4). Catalysed by L-arabinose isomerase: araA.
UDP-L-arabinose <=> UDP-L-arabinofuranose (R09009, EC 5.4.99.9). Catalysed by UDP-galactopyranose mutase: glf.
Lactose <=> alpha-D-Glucose + D-Galactose. Lactose + H2O <=> alpha-D-Glucose + D-Galactose (R01678, EC 3.2.1.23). Catalysed by beta-galactosidase: H2866_04700.
Raffinose <=> Sucrose. Raffinose + H2O <=> D-Galactose + Sucrose (R01103, EC 3.2.1.22). Catalysed by alpha-galactosidase: H2866_20050.
Raffinose <=> Melibiose. Raffinose + H2O <=> Melibiose + D-Fructose (R02410, EC 3.2.1.26). Catalysed by beta-fructofuranosidase: H2866_17855, H2866_22310.
Melibiose <=> D-Glucose. Melibiose + H2O <=> D-Galactose + D-Glucose (R01101, EC 3.2.1.22). Catalysed by alpha-galactosidase: H2866_20050.
Stachyose <=> D-Gal alpha 1->6D-Gal alpha 1->6D-Glucose. Stachyose + H2O <=> D-Gal alpha 1->6D-Gal alpha 1->6D-Glucose + D-Fructose (R03635, EC 3.2.1.26). Catalysed by beta-fructofuranosidase: H2866_17855, H2866_22310.
D-Gal alpha 1->6D-Gal alpha 1->6D-Glucose <=> D-Galactose. D-Gal alpha 1->6D-Gal alpha 1->6D-Glucose + H2O <=> D-Galactose + Melibiose (R05549, EC 3.2.1.22). Catalysed by alpha-galactosidase: H2866_20050.
Raffinose <=> Stachyose. Stachyose + H2O <=> Raffinose + D-Galactose (R03634, EC 3.2.1.22). Catalysed by alpha-galactosidase: H2866_20050.
sn-Glycerol 3-phosphate <=> Glycerone phosphate. sn-Glycerol 3-phosphate + NAD+ <=> Glycerone phosphate + NADH + H+ (R00842, EC 1.1.1.94). Catalysed by glycerol-3-phosphate dehydrogenase (NAD(P)+): gpsA (H2866_08550).
sn-Glycerol 3-phosphate <=> Glycerone phosphate. sn-Glycerol 3-phosphate + NADP+ <=> Glycerone phosphate + NADPH + H+ (R00844, EC 1.1.1.94). Catalysed by glycerol-3-phosphate dehydrogenase (NAD(P)+): gpsA.
sn-Glycerol 3-phosphate <=> Glycerol. ATP + Glycerol <=> ADP + sn-Glycerol 3-phosphate (R00847, EC 2.7.1.30). Catalysed by glycerol kinase: glpK (H2866_08610), H2866_21035.
sn-Glycerol 3-phosphate <=> Glycerone phosphate. sn-Glycerol 3-phosphate + FAD <=> Glycerone phosphate + FADH2 (R00848, EC 1.1.5.3). Catalysed by glycerol-3-phosphate dehydrogenase: glpD (H2866_06980), H2866_16940.
sn-Glycerol 3-phosphate <=> 1-Acyl-sn-glycerol 3-phosphate. Acyl phosphate + sn-Glycerol 3-phosphate <=> 1-Acyl-sn-glycerol 3-phosphate + Orthophosphate (R12241, EC 2.3.1.275). Catalysed by acyl phosphate:glycerol-3-phosphate acyltransferase: plsY (H2866_05340).
1-Organyl-2-lyso-sn-glycero-3-phosphocholine <=> 1-Radyl-2-acyl-sn-glycero-3-phosphocholine. 1-Radyl-2-acyl-sn-glycero-3-phosphocholine + H2O <=> 1-Organyl-2-lyso-sn-glycero-3-phosphocholine + Carboxylate (R07387, EC 3.1.1.4). Catalysed by phospholipase A1/A2: pldA.
1,2-Diacyl-sn-glycerol <=> Phosphatidate. ATP + 1,2-Diacyl-sn-glycerol <=> ADP + Phosphatidate (R02240, EC 2.7.1.107). Catalysed by diacylglycerol kinase (ATP): H2866_09655.
N-Acetyl-D-glucosamine 6-phosphate <=> D-Glucosamine 6-phosphate. N-Acetyl-D-glucosamine 6-phosphate + H2O <=> D-Glucosamine 6-phosphate + Acetate (R02059, EC 3.5.1.25). Catalysed by N-acetylglucosamine-6-phosphate deacetylase: nagA (H2866_13365).
N-Acetyl-D-glucosamine 6-phosphate <=> N-Acetylmuramic acid 6-phosphate. (R)-Lactate + N-Acetyl-D-glucosamine 6-phosphate <=> N-Acetylmuramic acid 6-phosphate + H2O (R08555, EC 4.2.1.126). Catalysed by N-acetylmuramic acid 6-phosphate etherase: murQ (H2866_12270).
3-(Methylthio)propanoate <=> 1,2-Dihydroxy-5-(methylthio)pent-1-en-3-one. 1,2-Dihydroxy-5-(methylthio)pent-1-en-3-one + Oxygen <=> 3-(Methylthio)propanoate + Formate + CO (R07363, EC 1.13.11.53). Catalysed by 1,2-dihydroxy-3-keto-5-methylthiopentene dioxygenase: H2866_03235.
Phytic acid <=> Inositol 1,2,3,5,6-pentakisphosphate. Phytic acid + H2O <=> Inositol 1,2,3,5,6-pentakisphosphate + Orthophosphate (R03372, EC 3.1.3.26). Catalysed by 4-phytase / acid phosphatase: H2866_12100.
Lactosylceramide <=> Globotriaosylceramide. H2O + Globotriaosylceramide <=> D-Galactose + Lactosylceramide (R05961, EC 3.2.1.22). Catalysed by alpha-galactosidase: H2866_20050.
Globotriaosylceramide <=> Globoside. H2O + Globoside <=> N-Acetyl-D-galactosamine + Globotriaosylceramide (R05963, EC 3.2.1.52). Catalysed by hexosaminidase: H2866_10595.
GM3 <=> GM2. GM2 + H2O <=> GM3 + N-Acetyl-D-galactosamine (R06004, EC 3.2.1.52). Catalysed by hexosaminidase: H2866_10595.
Pectate <=> D-Galacturonate. Pectate + H2O <=> D-Galacturonate + Pectate (R01982, EC 3.2.1.15). Catalysed by polygalacturonase: H2866_05460.
Pectate <=> 4-(4-Deoxy-alpha-D-gluc-4-enuronosyl)-D-galacturonate. Pectate <=> 4-(4-Deoxy-alpha-D-gluc-4-enuronosyl)-D-galacturonate + Pectate (R02361, EC 4.2.2.9). Catalysed by pectate disaccharide-lyase: H2866_18360.
4-(4-Deoxy-alpha-D-gluc-4-enuronosyl)-D-galacturonate <=> 5-Dehydro-4-deoxy-D-glucuronate. 4-(4-Deoxy-alpha-D-gluc-4-enuronosyl)-D-galacturonate <=> 2 5-Dehydro-4-deoxy-D-glucuronate (R04382, EC 4.2.2.6). Catalysed by oligogalacturonide lyase: H2866_01270.
5-Dehydro-4-deoxy-D-glucuronate <=> (4S)-4,6-Dihydroxy-2,5-dioxohexanoate (R04383, EC 5.3.1.17). Catalysed by 4-deoxy-L-threo-5-hexosulose-uronate ketol-isomerase: kduI (H2866_15790).
Digalacturonate <=> 4-Deoxy-L-threo-hex-4-enopyranuronate. Digalacturonate <=> 4-Deoxy-L-threo-hex-4-enopyranuronate + D-Galacturonate (R13198, EC 4.2.2.6). Catalysed by oligogalacturonide lyase: H2866_01270.
4-Deoxy-L-threo-hex-4-enopyranuronate <=> 5-Dehydro-4-deoxy-D-glucuronate (R13196, EC 4.2.99.25). Catalysed by unsaturated pyranuronate lyase: H2866_01275.
Ethanolamine <=> Acetaldehyde. Ethanolamine <=> Acetaldehyde + Ammonia (R00749, EC 4.3.1.7). Catalysed by ethanolamine ammonia-lyase large subunit: H2866_02065; ethanolamine ammonia-lyase small subunit: eutC (H2866_02060).
CDP-diacylglycerol <=> Phosphatidylglycerophosphate. CDP-diacylglycerol + sn-Glycerol 3-phosphate <=> CMP + Phosphatidylglycerophosphate (R01801, EC 2.7.8.5). Catalysed by CDP-diacylglycerol---glycerol-3-phosphate 3-phosphatidyltransferase: pgsA (H2866_14965).
Phosphatidylglycerophosphate <=> Phosphatidylglycerol. Phosphatidylglycerophosphate + H2O <=> Phosphatidylglycerol + Orthophosphate (R02029, EC 3.1.3.27). Catalysed by phosphatidylglycerophosphatase A: pgpA (H2866_12530); phosphatidylglycerophosphatase B: pgpB (H2866_16510).
Cardiolipin <=> Phosphatidylglycerol. 2 Phosphatidylglycerol <=> Cardiolipin + Glycerol (R07390, EC 2.7.8.-). Catalysed by cardiolipin synthase A/B: cls (H2866_16365).
D-Glucose 6-phosphate <=> D-Glucose. ATP + D-Glucose <=> ADP + D-Glucose 6-phosphate (R00299, EC 2.7.1.2). Catalysed by glucokinase: glk.
D-Glucose 6-phosphate <=> D-Fructose 6-phosphate (R00771, EC 5.3.1.9). Catalysed by glucose-6-phosphate isomerase: pgi.
Lactosylceramide <=> Glucosylceramide. Lactosylceramide + H2O <=> Glucosylceramide + D-Galactose (R03355, EC 3.2.1.23). Catalysed by beta-galactosidase: H2866_04700.
Lactosylceramide sulfate <=> Gangliotriaosylceramide-II3 sulfate. Gangliotriaosylceramide-II3 sulfate + H2O <=> Lactosylceramide sulfate + N-Acetyl-D-galactosamine (R12963, EC 3.2.1.52). Catalysed by hexosaminidase: H2866_10595.
Glutathione <=> Cys-Gly. Glutathione + H2O <=> Cys-Gly + L-Glutamate (R00494, EC 3.4.19.13). Catalysed by gamma-glutamyltranspeptidase / glutathione hydrolase: ggt (H2866_12460), H2866_16860.
Cys-Gly <=> Glycine + L-Cysteine. Cys-Gly + H2O <=> L-Cysteine + Glycine (R00899, EC 3.4.11.1, 3.4.11.2, 3.4.11.23, 3.4.13.-). Catalysed by leucyl aminopeptidase: pepA (H2866_10455); aminopeptidase N: pepN (H2866_14685); dipeptidase D: pepD (H2866_03190); PepB aminopeptidase: pepB (H2866_02770).
Glutathione <=> (5-L-Glutamyl)-L-amino acid. Glutathione + L-Amino acid <=> Cys-Gly + (5-L-Glutamyl)-L-amino acid (R01262, EC 2.3.2.2). Catalysed by gamma-glutamyltranspeptidase / glutathione hydrolase: ggt, H2866_16860.
Glutathione <=> R-S-Glutathione. RX + Glutathione <=> Halide + R-S-Glutathione (R03522, EC 2.5.1.18). Catalysed by glutathione S-transferase: yfcF (H2866_07580), H2866_09755, H2866_09825, H2866_09875, gstA (H2866_16185), H2866_18280, H2866_20750, H2866_21590.
R-S-Glutathione <=> R-S-Cysteinylglycine. R-S-Glutathione + H2O <=> R-S-Cysteinylglycine + L-Glutamate (R03916, EC 2.3.2.2). Catalysed by gamma-glutamyltranspeptidase / glutathione hydrolase: ggt, H2866_16860.
R-S-Cysteinylglycine <=> S-Substituted L-cysteine. R-S-Cysteinylglycine + H2O <=> S-Substituted L-cysteine + Glycine (R04951, EC 3.4.11.1, 3.4.11.2, 3.4.11.23, 3.4.13.-). Catalysed by leucyl aminopeptidase: pepA; aminopeptidase N: pepN; dipeptidase D: pepD; PepB aminopeptidase: pepB.
Glutathione disulfide <=> Glutathione. 2 Glutathione + NADP+ <=> Glutathione disulfide + NADPH + H+ (R00115, EC 1.8.1.7). Catalysed by glutathione reductase (NADPH): gorA (H2866_07235).
Glutathione <=> 5-Oxoproline + Cys-Gly. Glutathione <=> Cys-Gly + 5-Oxoproline (R11861, EC 4.3.2.7). Catalysed by glutathione-specific gamma-glutamylcyclotransferase: H2866_20220.
Glutathione disulfide <=> Glutathione. Hydrogen peroxide + 2 Glutathione <=> Glutathione disulfide + 2 H2O (R00274, EC 1.11.1.9). Catalysed by glutathione peroxidase: H2866_15870, H2866_17445.
Glutathione disulfide <=> Glutathione. 2 Glutathione + ROOH <=> Glutathione disulfide + H2O + ROH (R12578, EC 1.11.1.27). Catalysed by glutathione-dependent peroxiredoxin: H2866_08710.
Peptide <=> L-Proline. Peptide + H2O <=> L-Proline + Peptide (R00135, EC 3.4.11.5). Catalysed by proline iminopeptidase: pip (H2866_15610).
(R)-Malate <=> Pyruvate. (R)-Malate + NAD+ <=> Pyruvate + CO2 + NADH + H+ (R00215, EC 1.1.1.83). Catalysed by tartrate dehydrogenase/decarboxylase / D-malate dehydrogenase: H2866_05090.
4-Carboxy-4-hydroxy-2-oxoadipate <=> Oxaloacetate. 4-Carboxy-4-hydroxy-2-oxoadipate <=> Oxaloacetate + Pyruvate (R00350, EC 4.1.3.17). Catalysed by 4-hydroxy-4-methyl-2-oxoglutarate aldolase: H2866_00170.
4-Hydroxy-2-oxoglutarate <=> Glyoxylate. 4-Hydroxy-2-oxoglutarate <=> Pyruvate + Glyoxylate (R00470, EC 4.1.3.42). Catalysed by 2-dehydro-3-deoxyphosphogluconate aldolase / (4S)-4-hydroxy-2-oxoglutarate aldolase: H2866_17740.
L-Asparagine <=> L-Aspartate. L-Asparagine + H2O <=> L-Aspartate + Ammonia (R00485, EC 3.5.1.1). Catalysed by L-asparaginase: ansA (H2866_18215); L-asparaginase / beta-aspartyl-peptidase: H2866_04285, H2866_14325.
Nitrile <=> Ammonia. Nitrile + 2 H2O <=> Carboxylate + Ammonia (R00540, EC 3.5.5.1). Catalysed by nitrilase: H2866_09800.
L-Asparagine <=> L-Aspartate. ATP + L-Aspartate + L-Glutamine + H2O <=> AMP + Diphosphate + L-Asparagine + L-Glutamate (R00578, EC 6.3.5.4). Catalysed by asparagine synthase (glutamine-hydrolysing): asnB (H2866_13350).
ITP <=> IDP. ITP + H2O <=> IDP + Orthophosphate (R00719, EC 3.6.1.73). Catalysed by inosine/xanthosine triphosphatase: yjjX (H2866_10815).
ITP <=> IMP. ITP + H2O <=> IMP + Diphosphate (R00720, EC 3.6.1.66). Catalysed by XTP/dITP diphosphohydrolase: H2866_04810; nucleoside triphosphate diphosphatase: mazG.
ITP <=> IDP. ATP + IDP <=> ADP + ITP (R00722, EC 2.7.4.6). Catalysed by nucleoside-diphosphate kinase: ndk.
Ethanol <=> Acetaldehyde. Ethanol + NADP+ <=> Acetaldehyde + NADPH + H+ (R00746, EC 1.1.1.2). Catalysed by alcohol dehydrogenase (NADP+): H2866_21975.
Ethanol <=> Acetaldehyde. Ethanol + NAD+ <=> Acetaldehyde + NADH + H+ (R00754, EC 1.1.1.1). Catalysed by S-(hydroxymethyl)glutathione dehydrogenase / alcohol dehydrogenase: H2866_21215; acetaldehyde dehydrogenase / alcohol dehydrogenase: adhE; alcohol dehydrogenase, propanol-preferring: adhP.
Mannitol <=> D-Fructose. Mannitol + NAD+ <=> D-Fructose + NADH + H+ (R00868, EC 1.1.1.11). Catalysed by D-arabinitol 4-dehydrogenase: H2866_22360.
D-Ribose <=> D-Ribose 5-phosphate. ATP + D-Ribose <=> ADP + D-Ribose 5-phosphate (R01051, EC 2.7.1.15). Catalysed by ribokinase: H2866_00560, rbsK (H2866_04530), H2866_04985, rbsK (H2866_06965), rbsK (H2866_08100), H2866_20105.
ADP-ribose <=> D-Ribose 5-phosphate. ADP-ribose + H2O <=> AMP + D-Ribose 5-phosphate (R01054, EC 3.6.1.13, 3.6.1.-). Catalysed by ADP-ribose diphosphatase: nudF (H2866_05265); ADP compounds hydrolase: nudE (H2866_06845).
Butanal <=> Butanoyl-CoA. Butanal + CoA + NAD+ <=> Butanoyl-CoA + NADH + H+ (R01172, EC 1.2.1.10). Catalysed by acetaldehyde dehydrogenase / alcohol dehydrogenase: adhE.
2-Oxosuccinamate <=> Oxaloacetate. 2-Oxosuccinamate + H2O <=> Oxaloacetate + Ammonia (R00348, EC 3.5.1.3). Catalysed by omega-amidase: H2866_03255.
5-Methylcytosine <=> Thymine. 5-Methylcytosine + H2O <=> Thymine + Ammonia (R01411, EC 3.5.4.1). Catalysed by cytosine/creatinine deaminase: H2866_02590, H2866_06765.
2-Dehydro-3-deoxy-D-xylonate <=> Pyruvate. 2-Dehydro-3-deoxy-D-xylonate <=> Pyruvate + Glycolaldehyde (R01782, EC 4.1.2.28). Catalysed by 2-dehydro-3-deoxy-D-pentonate aldolase: H2866_16855.
D-Xylose <=> D-Xylulose (R01432, EC 5.3.1.5). Catalysed by xylose isomerase: H2866_00550, H2866_04960.
Cob(I)alamin <=> Cobamide coenzyme. ATP + Cob(I)alamin <=> Triphosphate + Cobamide coenzyme (R01492, EC 2.5.1.17). Catalysed by cob(I)alamin adenosyltransferase: cobO.
Deoxycytidine <=> dCMP. dCMP + H2O <=> Deoxycytidine + Orthophosphate (R01664, EC 3.1.3.5, 3.1.3.89). Catalysed by 5'-nucleotidase: H2866_13355; 5'/3'-nucleotidase: surE; 5'-deoxynucleotidase: yfbR.
Pyridoxal <=> Pyridoxine. Pyridoxine + NADP+ <=> Pyridoxal + NADPH + H+ (R01708, EC 1.1.1.65). Catalysed by pyridoxine 4-dehydrogenase: H2866_21505.
Pyridoxal <=> Pyridoxamine. Pyridoxamine + H2O + Oxygen <=> Pyridoxal + Ammonia + Hydrogen peroxide (R01710, EC 1.4.3.5). Catalysed by pyridoxamine 5'-phosphate oxidase: pdxH, H2866_21850.
Pyridoxal <=> Pyridoxine. Pyridoxine + Oxygen <=> Pyridoxal + Hydrogen peroxide (R01711, EC 1.4.3.5). Catalysed by pyridoxamine 5'-phosphate oxidase: pdxH, H2866_21850.
(R)-S-Lactoylglutathione <=> (R)-Lactate. (R)-S-Lactoylglutathione + H2O <=> Glutathione + (R)-Lactate (R01736, EC 3.1.2.6). Catalysed by hydroxyacylglutathione hydrolase: H2866_00365, gloB (H2866_03400), H2866_14660.
2-Keto-D-gluconic acid <=> D-Gluconic acid. D-Gluconic acid + NADP+ <=> 2-Keto-D-gluconic acid + NADPH + H+ (R01739, EC 1.1.1.215). Catalysed by glyoxylate/hydroxypyruvate/2-ketogluconate reductase: H2866_07820.
2-Keto-D-gluconic acid <=> D-Gluconic acid. D-Gluconic acid + FAD <=> 2-Keto-D-gluconic acid + FADH2 (R01741, EC 1.1.99.3). Catalysed by gluconate 2-dehydrogenase alpha chain: H2866_00910, H2866_04435, H2866_04905, H2866_13910, H2866_17270, H2866_17615, H2866_21485; gluconate 2-dehydrogenase gamma chain: H2866_00905, H2866_04440, H2866_04900, H2866_13905, H2866_17620, H2866_21490.
O-Acetyl-L-homoserine <=> L-Homoserine. Acetyl-CoA + L-Homoserine <=> CoA + O-Acetyl-L-homoserine (R01776, EC 2.3.1.31). Catalysed by homoserine O-acetyltransferase/O-succinyltransferase: H2866_16915; homoserine O-succinyltransferase/O-acetyltransferase: metA.
Quinate <=> 3-Dehydroquinate. Quinate + PQQ <=> PQQH2 + 3-Dehydroquinate (R01873, EC 1.1.5.8). Catalysed by quinate dehydrogenase (quinone): H2866_04930.
O-Acetyl-L-homoserine <=> L-Homocysteine. O-Acetyl-L-homoserine + Thiosulfate + Thioredoxin + H+ <=> L-Homocysteine + Sulfite + Thioredoxin disulfide + Acetate (R02026). Catalysed by cystathionine gamma-synthase: metB.
Imidazole-4-acetaldehyde <=> Imidazole-4-acetate. Imidazole-4-acetaldehyde + NAD+ + H2O <=> Imidazole-4-acetate + NADH + H+ (R04065, EC 1.2.1.3). Catalysed by aldehyde dehydrogenase (NAD+): H2866_11695, H2866_20285.
Mannitol <=> D-Mannitol 1-phosphate. D-Mannitol 1-phosphate + H2O <=> Mannitol + Orthophosphate (R02167, EC 3.1.3.22). Catalysed by mannitol-1-/sugar-/sorbitol-6-/2-deoxyglucose-6-phosphatase: hxpB (H2866_15795).
D-Mannitol 1-phosphate <=> D-Fructose 6-phosphate. D-Mannitol 1-phosphate + NAD+ <=> D-Fructose 6-phosphate + NADH + H+ (R00758, EC 1.1.1.17). Catalysed by mannitol-1-phosphate 5-dehydrogenase: H2866_07665.
(S)-Lactaldehyde <=> (S)-Lactate. (S)-Lactaldehyde + NAD+ + H2O <=> (S)-Lactate + NADH + H+ (R01446, EC 1.2.1.22). Catalysed by lactaldehyde dehydrogenase / glycolaldehyde dehydrogenase: aldA.
(S)-Lactaldehyde <=> Methylglyoxal. (S)-Lactaldehyde + NAD+ <=> Methylglyoxal + NADH + H+ (R10715, EC 1.1.1.6). Catalysed by glycerol dehydrogenase: H2866_21935.
Arachidonate <=> Phosphatidylcholine. Phosphatidylcholine + H2O <=> 1-Acyl-sn-glycero-3-phosphocholine + Arachidonate (R01317, EC 3.1.1.4). Catalysed by phospholipase A1/A2: pldA.
Nicotinamide-beta-riboside <=> Nicotinamide. Nicotinamide-beta-riboside + Orthophosphate <=> Nicotinamide + alpha-D-Ribose 1-phosphate (R02294, EC 2.4.2.1). Catalysed by purine-nucleoside phosphorylase: deoD.
Nicotinamide-beta-riboside <=> Nicotinamide D-ribonucleotide. Nicotinamide D-ribonucleotide + H2O <=> Nicotinamide-beta-riboside + Orthophosphate (R02323, EC 3.1.3.5). Catalysed by 5'-nucleotidase: H2866_13355; 5'/3'-nucleotidase: surE.
Nicotinamide D-ribonucleotide <=> NAD+. NAD+ + H2O <=> AMP + Nicotinamide D-ribonucleotide (R00103, EC 3.6.1.22, 3.6.1.9). Catalysed by NAD+ diphosphatase: nudC; nucleoside triphosphate diphosphatase: mazG.
Nicotinamide D-ribonucleotide <=> NAD+. ATP + Nicotinamide D-ribonucleotide <=> Diphosphate + NAD+ (R00137, EC 2.7.7.1, 2.7.7.18). Catalysed by nicotinate-nucleotide adenylyltransferase: nadD; HTH-type transcriptional regulator, transcriptional repressor of NAD biosynthesis genes: nadR.
Nicotinamide D-ribonucleotide <=> Nicotinate D-ribonucleotide. Nicotinamide D-ribonucleotide + H2O <=> Nicotinate D-ribonucleotide + Ammonia (R02322, EC 3.5.1.42). Catalysed by nicotinamide-nucleotide amidase: pncC (H2866_11710).
Nicotinamide-beta-riboside <=> Nicotinamide D-ribonucleotide. ATP + Nicotinamide-beta-riboside <=> ADP + Nicotinamide D-ribonucleotide (R02324, EC 2.7.1.22). Catalysed by HTH-type transcriptional regulator, transcriptional repressor of NAD biosynthesis genes: nadR.
L-Rhamnose <=> L-Rhamnulose (R02437, EC 5.3.1.14). Catalysed by L-rhamnose isomerase: H2866_07030.
L-Rhamnulose <=> L-Rhamnulose 1-phosphate. ATP + L-Rhamnulose <=> ADP + L-Rhamnulose 1-phosphate (R03014, EC 2.7.1.5). Catalysed by rhamnulokinase: rhaB.
L-Rhamnulose 1-phosphate <=> Glycerone phosphate. L-Rhamnulose 1-phosphate <=> Glycerone phosphate + (S)-Lactaldehyde (R02263, EC 4.1.2.19). Catalysed by rhamnulose-1-phosphate aldolase: rhaD.
Deoxycytidine <=> Deoxyuridine. Deoxycytidine + H2O <=> Deoxyuridine + Ammonia (R02485, EC 3.5.4.5). Catalysed by cytidine deaminase: cdd.
Deoxyuridine <=> dUMP. ATP + Deoxyuridine <=> ADP + dUMP (R02099, EC 2.7.1.21). Catalysed by thymidine kinase: H2866_16315.
Deoxyuridine <=> dUMP. dUMP + H2O <=> Deoxyuridine + Orthophosphate (R02102, EC 3.1.3.5, 3.1.3.89). Catalysed by 5'-nucleotidase: H2866_13355; 5'/3'-nucleotidase: surE; 5'-deoxynucleotidase: yfbR.
Deoxyuridine <=> Uracil. Deoxyuridine + Orthophosphate <=> Uracil + 2-Deoxy-D-ribose 1-phosphate (R02484, EC 2.4.2.3, 2.4.2.4, 2.4.2.1). Catalysed by uridine phosphorylase: udp; thymidine phosphorylase: deoA; purine-nucleoside phosphorylase: deoD.
(R)-Lactaldehyde <=> Methylglyoxal. (R)-Lactaldehyde + NAD+ <=> Methylglyoxal + NADH + H+ (R02527, EC 1.1.1.79). Catalysed by glyoxylate/hydroxypyruvate reductase: ghrA, H2866_20240.
(R)-S-Lactoylglutathione <=> Methylglyoxal. (R)-S-Lactoylglutathione <=> Glutathione + Methylglyoxal (R02530, EC 4.4.1.5). Catalysed by lactoylglutathione lyase: gloA (H2866_16115).
Mannitol <=> D-Mannitol 1-phosphate. Protein N(pi)-phospho-L-histidine + Mannitol <=> Protein histidine + D-Mannitol 1-phosphate (R02704, EC 2.7.1.197). Catalysed by mannitol PTS system EIICBA or EIICB component: H2866_07670.
beta-D-Fructose 6-phosphate <=> alpha-D-Glucose 6-phosphate. alpha-D-Glucose 6-phosphate <=> beta-D-Fructose 6-phosphate (R02740, EC 5.3.1.9). Catalysed by glucose-6-phosphate isomerase: pgi.
2-Deoxy-D-ribose 1-phosphate <=> 2-Deoxy-D-ribose 5-phosphate (R02749, EC 5.4.2.7). Catalysed by phosphopentomutase: deoB.
2-Deoxy-D-ribose 5-phosphate <=> D-Glyceraldehyde 3-phosphate. 2-Deoxy-D-ribose 5-phosphate <=> D-Glyceraldehyde 3-phosphate + Acetaldehyde (R01066, EC 4.1.2.4). Catalysed by deoxyribose-phosphate aldolase: deoC (H2866_10725).
2-Deoxy-D-ribose 5-phosphate <=> Deoxyribose. 2-Deoxy-D-ribose 5-phosphate + ADP <=> Deoxyribose + ATP (R02750, EC 2.7.1.15). Catalysed by ribokinase: H2866_00560, rbsK, H2866_04985, H2866_20105.
